Cardiolipin Biosynthesis CL(15:0/18:2(9Z,11Z)/20:0/a-21:0) (PW305610)

Organism: Mus musculus
Category: Metabolic
Propagated by homology from PW223635

Summary
Cardiolipin (CL) is an important component of the inner mitochondrial membrane where it constitutes about 20% of the total lipid composition. It is essential for the optimal function of numerous enzymes that are involved in mitochondrial energy metabolism (Wikipedia). Cardiolipin biosynthesis occurs mainly in the mitochondria, but there also exists an alternative synthesis route for CDP-diacylglycerol that takes place in the endoplasmic reticulum. This second route may supplement this pathway. All membrane-localized enzymes are coloured dark green in the image. First, dihydroxyacetone phosphate (or glycerone phosphate) from glycolysis is used by the cytosolic enzyme glycerol-3-phosphate dehydrogenase [NAD(+)] to synthesize sn-glycerol 3-phosphate. Second, the mitochondrial outer membrane enzyme glycerol-3-phosphate acyltransferase esterifies an acyl-group to the sn-1 position of sn-glycerol 3-phosphate to form 1-acyl-sn-glycerol 3-phosphate (lysophosphatidic acid or LPA). Third, the enzyme 1-acyl-sn-glycerol-3-phosphate acyltransferase converts LPA into phosphatidic acid (PA or 1,2-diacyl-sn-glycerol 3-phosphate) by esterifying an acyl-group to the sn-2 position of the glycerol backbone. PA is then transferred to the inner mitochondrial membrane to continue cardiolipin synthesis. Fourth, magnesium-dependent phosphatidate cytidylyltransferase catalyzes the conversion of PA into CDP-diacylglycerol. Fifth, CDP-diacylglycerol--glycerol-3-phosphate 3-phosphatidyltransferase synthesizes phosphatidylglycerophosphate (PGP). Sixth, phosphatidylglycerophosphatase and protein-tyrosine phosphatase dephosphorylates PGP to form phosphatidylglycerol (PG). Last, cardiolipin synthase catalyzes the synthesis of cardiolipin by transferring a phosphatidyl group from a second CDP-diacylglycerol to PG. It requires a divalent metal cation cofactor.

Proteins
Glycerol-3-phosphate dehydrogenase [NAD(+)], cytoplasmic (Gpd1, P13707); Glycerol-3-phosphate dehydrogenase [NAD(+)], cytoplasmic (Gpd1, Q5DTS5); 1-Acyl-sn-glycerol-3-phosphate acyltransferase epsilon (Agpat5, Q9D1E8); 1-acyl-sn-glycerol-3-phosphate acyltransferase epsilon (Agpat5, Q8CGN6); Phosphatidate cytidylyltransferase 2 (Cds2, Q99L43); Phosphatidate cytidylyltransferase 2 (Cds2, Q6NSU1); CDP-diacylglycerol--glycerol-3-phosphate 3-phosphatidyltransferase, mitochondrial (Pgs1, Q8BHF7); CDP-diacylglycerol--glycerol-3-phosphate 3-phosphatidyltransferase, mitochondrial (Pgs1, Q8R4R7); Phosphatidylglycerophosphatase and protein-tyrosine phosphatase 1 (Ptpmt1, Q66GT5); Phosphatidylglycerophosphatase and protein-tyrosine phosphatase 1 (Ptpmt1, Q9D622); Glycerol-3-phosphate acyltransferase; Cardiolipin synthase

Genes in the diagram
Gpam, Crls1

Metabolites
CDP-DG(15:0/15:0); Coenzyme A; Cytidine monophosphate; Cytidine triphosphate; Dihydroxyacetone phosphate; Glycerol 3-phosphate; Hydrogen Ion; LysoPA(15:0/0:0); NAD; NADH; Oleoyl-CoA; PA(15:0/15:0); PG(16:0/16:0); PGP(15:0/15:0); Phosphate; Pyrophosphate; Tetradecanoyl-CoA ; Water

Reactions among these elements
1. Dihydroxyacetone phosphate + NADH => Glycerol 3-phosphate + NAD; enzyme: Glycerol-3-phosphate dehydrogenase [NAD(+)], cytoplasmic (Gpd1)
2. CDP-DG(15:0/15:0) + Glycerol 3-phosphate => PGP(15:0/15:0) + Cytidine monophosphate; enzyme: CDP-diacylglycerol--glycerol-3-phosphate 3-phosphatidyltransferase, mitochondrial